Glutathione metabolism in Acinetobacter baumannii strain 497978.4
Subsystem of iCN718 strain model 497978.4, a genome-scale metabolic model of Acinetobacter baumannii strain 497978.4. It holds 5 reactions and 8 genes.

reaction | equation | compartment | EC | gene rule | PMID
AMPTASECG: Alanyl aminopeptidase (cys-gly) | Cys Gly C5H10N2O3S + H2O -> L-Cysteine + Glycine | cytosol | 3.4.11.1, 3.4.11.2, 3.4.11.23 | ABAYE3540 or ABAYE1469 or ABAYE1209 | -
GLUCYS: Gamma-glutamylcysteine synthetase | ATP C10H12N5O13P3 + L-Cysteine + L-Glutamate <-> ADP C10H12N5O10P2 + Gamma-L-Glutamyl-L-cysteine + H+ + Phosphate | cytosol | 6.3.2.2 | ABAYE0116 | -
GTHS: Glutathione synthetase | ATP C10H12N5O13P3 + Gamma-L-Glutamyl-L-cysteine + Glycine <-> ADP C10H12N5O10P2 + Reduced glutathione + H+ + Phosphate | cytosol | 6.3.2.3 | ABAYE0147 | -
GTHPi: Glutathione peridoxase | 2 Reduced glutathione + Hydrogen peroxide <-> Oxidized glutathione + 2 H2O | cytosol | 1.11.1.9 | ABAYE2184 or ABAYE3713 | -
GTHRDH_syn: Glutathione hydralase (periplasmic) | Reduced glutathione + H2O -> Cys Gly C5H10N2O3S + L-Glutamate | cytosol | 3.4.19, 3.4.19.13 | ABAYE2905 | -